Organism: Bacteroides fragilis 3_1_12
Category: Metabolite Pathway / Metabolic
Propagated by homology from SMP0001767

Summary:
Phospholipids are membrane components in E. coli. The major phospholipids of E. coli are phosphatidylethanolamine, phosphatidylglycerol, and cardiolipin. All phospholipids contain sn-glycerol-3-phosphate esterified with fatty acids at the sn-1 and sn-2 positions. The reaction starts from a glycerone phosphate (dihydroxyacetone phosphate) produced in glycolysis. The glycerone phosphate is transformed into an sn-glycerol 3-phosphate (glycerol 3 phosphate) by NADPH-driven glycerol-3-phosphate dehydrogenase. sn-Glycerol 3-phosphate is transformed to a 1-acyl-sn-glycerol 3-phosphate (lysophosphatidic acid). This can be achieved by an sn-glycerol-3-phosphate acyltransferase that interacts either with a long-chain acyl-CoA or with an acyl-[acp]. The 1-acyl-sn-glycerol 3-phosphate is transformed into a 1,2-diacyl-sn-glycerol 3-phosphate (phosphatidic acid) through a 1-acylglycerol-3-phosphate O-acyltransferase. This compound is then converted into a CPD-diacylglycerol through a CTP phosphatidate cytididyltransferase. CPD-diacylglycerol can be transformed either into an L-1-phosphatidylserine or an L-1-phosphatidylglycerol-phosphate through a phosphatidylserine synthase or a phosphatidylglycerophosphate synthase, respectively. The L-1-phosphatidylserine transforms into L-1-phosphatidylethanolamine through a phosphatidylserine decarboxylase. On the other hand, L-1-phosphatidylglycerol-phosphate gets transformed into an L-1-phosphatidyl-glycerol through a phosphatidylglycerophosphatase. These 2 products combine to produce a cardiolipin and an ethanolamine. The L-1 phosphatidyl-glycerol can also interact with cardiolipin synthase resulting in a glycerol and a cardiolipin.

Pathway: Phospholipid Biosynthesis CL(10:0/16:1(9Z)/10:0/16:1(9Z)) (SMP0557409)